Model Exported from COBRA Toolbox (emilpaulitz/PCM): Water-water cycle (part 12 of 16)
Organism: an organism or community that the file does not name
8 reactions and 68 genes.

(continued) ATIshikawa_2G45920 and ATIshikawa_3G25250 and ATIshikawa_4G13100 and ATIshikawa_4G20040 and ATIshikawa_5G62350 and AtCg00510 and AtCg00630 and AtCg01060) or (ATIshikawa_CG10320 and ATIshikawa_CG10670 and ATIshikawa_1G17260 and ATIshikawa_1G37180 and ATIshikawa_1G38110 and ATIshikawa_1G51060 and ATIshikawa_2G20310 and ATIshikawa_2G45920 and ATIshikawa_3G25250 and ATIshikawa_4G13100 and ATIshikawa_4G20040 and ATIshikawa_5G62350 and AtCg00510 and AtCg00630 and AtCg01060) or (ATIshikawa_CG10320 and ATIshikawa_CG10660 and ATIshikawa_1G17260 and ATIshikawa_1G37180 and ATIshikawa_1G38110 and ATIshikawa_1G51060 and ATIshikawa_2G20310 and ATIshikawa_2G45920 and ATIshikawa_3G25250 and ATIshikawa_4G13100 and ATIshikawa_4G20040 and ATIshikawa_5G62350 and AtCg00510 and AtCg00630 and AtCg01060) or (ATIshikawa_CG10460 and ATIshikawa_CG10470 and ATIshikawa_1G17260 and ATIshikawa_1G37180 and ATIshikawa_1G38110 and ATIshikawa_1G51060 and ATIshikawa_2G20310 and ATIshikawa_2G45920 and ATIshikawa_3G25250 and ATIshikawa_4G13100 and ATIshikawa_4G20040 and ATIshikawa_5G62350 and AtCg00510 and AtCg00630 and AtCg01060) or (ATIshikawa_CG10320 and ATIshikawa_CG10540 and ATIshikawa_1G17260 and ATIshikawa_1G37180 and ATIshikawa_1G38110 and ATIshikawa_1G51060 and ATIshikawa_2G20310 and ATIshikawa_2G45920 and ATIshikawa_3G25250 and ATIshikawa_4G13100 and ATIshikawa_4G20040 and ATIshikawa_5G62350 and AtCg00510 and AtCg00630 and AtCg01060) or (ATIshikawa_CG10320 and ATIshikawa_CG10530 and ATIshikawa_1G17260 and ATIshikawa_1G37180 and ATIshikawa_1G38110 and ATIshikawa_1G51060 and ATIshikawa_2G20310 and ATIshikawa_2G45920 and ATIshikawa_3G25250 and ATIshikawa_4G13100 and ATIshikawa_4G20040 and ATIshikawa_5G62350 and AtCg00510 and AtCg00630 and AtCg01060) or (ATIshikawa_CG10320 and ATIshikawa_CG10470 and ATIshikawa_1G17260 and ATIshikawa_1G37180 and ATIshikawa_1G38110 and ATIshikawa_1G51060 and ATIshikawa_2G20310 and ATIshikawa_2G45920 and ATIshikawa_3G25250 and ATIshikawa_4G13100 and ATIshikawa_4G20040 and ATIshikawa_5G62350 and AtCg00510 and AtCg00630 and AtCg01060) or (ATIshikawa_CG10320 and ATIshikawa_CG10460 and ATIshikawa_1G17260 and ATIshikawa_1G37180 and ATIshikawa_1G38110 and ATIshikawa_1G51060 and ATIshikawa_2G20310 and ATIshikawa_2G45920 and ATIshikawa_3G25250 and ATIshikawa_4G13100 and ATIshikawa_4G20040 and ATIshikawa_5G62350 and AtCg00510 and AtCg00630 and AtCg01060) or (ATIshikawa_CG10810 and ATIshikawa_CG11060 and ATIshikawa_1G12090 and ATIshikawa_1G17260 and ATIshikawa_1G37180 and ATIshikawa_1G38110 and ATIshikawa_1G51060 and ATIshikawa_2G45920 and ATIshikawa_3G25250 and ATIshikawa_4G20040 and ATIshikawa_4G36410 and ATIshikawa_5G62350 and AtCg00510 and AtCg00630 and AtCg01060) or (ATIshikawa_CG10810 and ATIshikawa_CG10950 and ATIshikawa_1G12090 and ATIshikawa_1G17260 and ATIshikawa_1G37180 and ATIshikawa_1G38110 and ATIshikawa_1G51060 and ATIshikawa_2G45920 and ATIshikawa_3G25250 and ATIshikawa_4G20040 and ATIshikawa_4G36410 and ATIshikawa_5G62350 and AtCg00510 and AtCg00630 and AtCg01060) or (ATIshikawa_CG10660 and ATIshikawa_CG11060 and ATIshikawa_1G12090 and ATIshikawa_1G17260 and ATIshikawa_1G37180 and ATIshikawa_1G38110 and ATIshikawa_1G51060 and ATIshikawa_2G45920 and ATIshikawa_3G25250 and ATIshikawa_4G20040 and ATIshikawa_4G36410 and ATIshikawa_5G62350 and AtCg00510 and AtCg00630 and AtCg01060) or (ATIshikawa_CG10810 and ATIshikawa_CG10820 and ATIshikawa_1G12090 and ATIshikawa_1G17260 and ATIshikawa_1G37180 and ATIshikawa_1G38110 and ATIshikawa_1G51060 and ATIshikawa_2G45920 and ATIshikawa_3G25250 and ATIshikawa_4G20040 and ATIshikawa_4G36410 and ATIshikawa_5G62350 and AtCg00510 and AtCg00630 and AtCg01060) or (ATIshikawa_CG10660 and ATIshikawa_CG10950 and ATIshikawa_1G12090 and ATIshikawa_1G17260 and ATIshikawa_1G37180 and ATIshikawa_1G38110 and ATIshikawa_1G51060 and ATIshikawa_2G45920 and ATIshikawa_3G25250 and ATIshikawa_4G20040 and ATIshikawa_4G36410 and ATIshikawa_5G62350 and AtCg00510 and AtCg00630 and AtCg01060) or (ATIshikawa_CG10530 and ATIshikawa_CG11060 and ATIshikawa_1G12090 and ATIshikawa_1G17260 and ATIshikawa_1G37180 and ATIshikawa_1G38110 and ATIshikawa_1G51060 and ATIshikawa_2G45920 and ATIshikawa_3G25250 and ATIshikawa_4G20040 and ATIshikawa_4G36410 and ATIshikawa_5G62350 and AtCg00510 and AtCg00630 and AtCg01060) or (ATIshikawa_CG10460 and ATIshikawa_CG11060 and ATIshikawa_1G12090 and ATIshikawa_1G17260 and ATIshikawa_1G37180 and ATIshikawa_1G38110 and ATIshikawa_1G51060 and ATIshikawa_2G45920 and ATIshikawa_3G25250 and ATIshikawa_4G20040 and ATIshikawa_4G36410 and ATIshikawa_5G62350 and AtCg00510 and AtCg00630 and AtCg01060) or (ATIshikawa_CG10670 and ATIshikawa_CG10810 and ATIshikawa_1G12090 and ATIshikawa_1G17260 and ATIshikawa_1G37180 and ATIshikawa_1G38110 and ATIshikawa_1G51060 and ATIshikawa_2G45920 and ATIshikawa_3G25250 and ATIshikawa_4G20040 and ATIshikawa_4G36410 and ATIshikawa_5G62350 and AtCg00510 and AtCg00630 and AtCg01060) or (ATIshikawa_CG10660 and ATIshikawa_CG10820 and ATIshikawa_1G12090 and ATIshikawa_1G17260 and ATIshikawa_1G37180 and ATIshikawa_1G38110 and ATIshikawa_1G51060 and ATIshikawa_2G45920 and ATIshikawa_3G25250 and ATIshikawa_4G20040 and ATIshikawa_4G36410 and ATIshikawa_5G62350 and AtCg00510 and AtCg00630 and AtCg01060) or (ATIshikawa_CG10530 and ATIshikawa_CG10950 and ATIshikawa_1G12090 and ATIshikawa_1G17260 and ATIshikawa_1G37180 and ATIshikawa_1G38110 and ATIshikawa_1G51060 and ATIshikawa_2G45920 and ATIshikawa_3G25250 and ATIshikawa_4G20040 and ATIshikawa_4G36410 and ATIshikawa_5G62350 and AtCg00510 and AtCg00630 and AtCg01060) or (ATIshikawa_CG10460 and ATIshikawa_CG10950 and ATIshikawa_1G12090 and ATIshikawa_1G17260 and ATIshikawa_1G37180 and ATIshikawa_1G38110 and ATIshikawa_1G51060 and ATIshikawa_2G45920 and ATIshikawa_3G25250 and ATIshikawa_4G20040 and ATIshikawa_4G36410 and ATIshikawa_5G62350 and AtCg00510 and AtCg00630 and AtCg01060) or (ATIshikawa_CG10320 and ATIshikawa_CG11060 and ATIshikawa_1G12090 and ATIshikawa_1G17260 and ATIshikawa_1G37180 and ATIshikawa_1G38110 and ATIshikawa_1G51060 and ATIshikawa_2G45920 and ATIshikawa_3G25250 and ATIshikawa_4G20040 and ATIshikawa_4G36410 and ATIshikawa_5G62350 and AtCg00510 and AtCg00630 and AtCg01060) or (ATIshikawa_CG10540 and ATIshikawa_CG10810 and ATIshikawa_1G12090 and ATIshikawa_1G17260 and ATIshikawa_1G37180 and ATIshikawa_1G38110 and ATIshikawa_1G51060 and ATIshikawa_2G45920 and ATIshikawa_3G25250 and ATIshikawa_4G20040 and ATIshikawa_4G36410 and ATIshikawa_5G62350 and AtCg00510 and AtCg00630 and AtCg01060) or (ATIshikawa_CG10530 and ATIshikawa_CG10820 and ATIshikawa_1G12090 and ATIshikawa_1G17260 and ATIshikawa_1G37180 and ATIshikawa_1G38110 and ATIshikawa_1G51060 and ATIshikawa_2G45920 and ATIshikawa_3G25250 and ATIshikawa_4G20040 and ATIshikawa_4G36410 and ATIshikawa_5G62350 and AtCg00510 and AtCg00630 and AtCg01060) or (ATIshikawa_CG10660 and ATIshikawa_CG10670 and ATIshikawa_1G12090 and ATIshikawa_1G17260 and ATIshikawa_1G37180 and ATIshikawa_1G38110 and ATIshikawa_1G51060 and ATIshikawa_2G45920 and ATIshikawa_3G25250 and ATIshikawa_4G20040 and ATIshikawa_4G36410 and ATIshikawa_5G62350 and AtCg00510 and AtCg00630 and AtCg01060) or (ATIshikawa_CG10470 and ATIshikawa_CG10810 and ATIshikawa_1G12090 and ATIshikawa_1G17260 and ATIshikawa_1G37180 and ATIshikawa_1G38110 and ATIshikawa_1G51060 and ATIshikawa_2G45920 and ATIshikawa_3G25250 and ATIshikawa_4G20040 and ATIshikawa_4G36410 and ATIshikawa_5G62350 and AtCg00510 and AtCg00630 and AtCg01060) or (ATIshikawa_CG10460 and ATIshikawa_CG10820 and ATIshikawa_1G12090 and ATIshikawa_1G17260 and ATIshikawa_1G37180 and ATIshikawa_1G38110 and ATIshikawa_1G51060 and ATIshikawa_2G45920 and ATIshikawa_3G25250 and ATIshikawa_4G20040 and ATIshikawa_4G36410 and ATIshikawa_5G62350 and AtCg00510 and AtCg00630 and AtCg01060) or (ATIshikawa_CG10320 and ATIshikawa_CG10950 and ATIshikawa_1G12090 and ATIshikawa_1G17260 and ATIshikawa_1G37180 and ATIshikawa_1G38110 and ATIshikawa_1G51060 and ATIshikawa_2G45920 and ATIshikawa_3G25250 and ATIshikawa_4G20040 and ATIshikawa_4G36410 and ATIshikawa_5G62350 and AtCg00510 and AtCg00630 and AtCg01060) or (ATIshikawa_CG10540 and ATIshikawa_CG10660 and ATIshikawa_1G12090 and ATIshikawa_1G17260 and ATIshikawa_1G37180 and ATIshikawa_1G38110 and ATIshikawa_1G51060 and ATIshikawa_2G45920 and ATIshikawa_3G25250 and ATIshikawa_4G20040 and ATIshikawa_4G36410 and ATIshikawa_5G62350 and AtCg00510 and AtCg00630 and AtCg01060) or (ATIshikawa_CG10530 and ATIshikawa_CG10670 and ATIshikawa_1G12090 and ATIshikawa_1G17260 and ATIshikawa_1G37180 and ATIshikawa_1G38110 and ATIshikawa_1G51060 and ATIshikawa_2G45920 and ATIshikawa_3G25250 and ATIshikawa_4G20040 and ATIshikawa_4G36410 and ATIshikawa_5G62350 and AtCg00510 and AtCg00630 and AtCg01060) or (ATIshikawa_CG10320 and ATIshikawa_CG10820 and ATIshikawa_1G12090 and ATIshikawa_1G17260 and ATIshikawa_1G37180 and ATIshikawa_1G38110 and ATIshikawa_1G51060 and ATIshikawa_2G45920 and ATIshikawa_3G25250 and ATIshikawa_4G20040 and ATIshikawa_4G36410 and ATIshikawa_5G62350 and AtCg00510 and AtCg00630 and AtCg01060) or (ATIshikawa_CG10470 and ATIshikawa_CG10660 and ATIshikawa_1G12090 and ATIshikawa_1G17260 and ATIshikawa_1G37180 and ATIshikawa_1G38110 and ATIshikawa_1G51060 and ATIshikawa_2G45920 and ATIshikawa_3G25250 and ATIshikawa_4G20040 and ATIshikawa_4G36410 and ATIshikawa_5G62350 and AtCg00510 and AtCg00630 and AtCg01060) or (ATIshikawa_CG10460 and ATIshikawa_CG10670 and ATIshikawa_1G12090 and ATIshikawa_1G17260 and ATIshikawa_1G37180 and ATIshikawa_1G38110 and ATIshikawa_1G51060 and ATIshikawa_2G45920 and ATIshikawa_3G25250 and ATIshikawa_4G20040 and ATIshikawa_4G36410 and ATIshikawa_5G62350 and AtCg00510 and AtCg00630 and AtCg01060) or (ATIshikawa_CG10320 and ATIshikawa_CG10810 and ATIshikawa_1G12090 and ATIshikawa_1G17260 and ATIshikawa_1G37180 and ATIshikawa_1G38110 and ATIshikawa_1G51060 and ATIshikawa_2G45920 and ATIshikawa_3G25250 and ATIshikawa_4G20040 and ATIshikawa_4G36410 and ATIshikawa_5G62350 and AtCg00510 and AtCg00630 and AtCg01060) or (ATIshikawa_CG10530 and ATIshikawa_CG10540 and ATIshikawa_1G12090 and ATIshikawa_1G17260 and ATIshikawa_1G37180 and ATIshikawa_1G38110 and ATIshikawa_1G51060 and ATIshikawa_2G45920 and ATIshikawa_3G25250 and ATIshikawa_4G20040 and ATIshikawa_4G36410 and ATIshikawa_5G62350 and AtCg00510 and AtCg00630 and AtCg01060) or (ATIshikawa_CG10470 and ATIshikawa_CG10530 and ATIshikawa_1G12090 and ATIshikawa_1G17260 and ATIshikawa_1G37180 and ATIshikawa_1G38110 and ATIshikawa_1G51060 and ATIshikawa_2G45920 and ATIshikawa_3G25250 and ATIshikawa_4G20040 and ATIshikawa_4G36410 and ATIshikawa_5G62350 and AtCg00510 and AtCg00630 and AtCg01060) or (ATIshikawa_CG10460 and ATIshikawa_CG10540 and ATIshikawa_1G12090 and ATIshikawa_1G17260 and ATIshikawa_1G37180 and ATIshikawa_1G38110 and ATIshikawa_1G51060 and ATIshikawa_2G45920 and ATIshikawa_3G25250 and ATIshikawa_4G20040 and ATIshikawa_4G36410 and ATIshikawa_5G62350 and AtCg00510 and AtCg00630 and AtCg01060) or (ATIshikawa_CG10320 and ATIshikawa_CG10670 and ATIshikawa_1G12090 and ATIshikawa_1G17260 and ATIshikawa_1G37180 and ATIshikawa_1G38110 and ATIshikawa_1G51060 and ATIshikawa_2G45920 and ATIshikawa_3G25250 and ATIshikawa_4G20040 and ATIshikawa_4G36410 and ATIshikawa_5G62350 and AtCg00510 and AtCg00630 and AtCg01060) or (ATIshikawa_CG10320 and ATIshikawa_CG10660 and ATIshikawa_1G12090 and ATIshikawa_1G17260 and ATIshikawa_1G37180 and ATIshikawa_1G38110 and ATIshikawa_1G51060 and ATIshikawa_2G45920 and ATIshikawa_3G25250 and ATIshikawa_4G20040 and ATIshikawa_4G36410 and ATIshikawa_5G62350 and AtCg00510 and AtCg00630 and AtCg01060) or (ATIshikawa_CG10460 and ATIshikawa_CG10470 and ATIshikawa_1G12090 and ATIshikawa_1G17260 and ATIshikawa_1G37180 and ATIshikawa_1G38110 and ATIshikawa_1G51060 and ATIshikawa_2G45920 and ATIshikawa_3G25250 and ATIshikawa_4G20040 and ATIshikawa_4G36410 and ATIshikawa_5G62350 and AtCg00510 and AtCg00630 and AtCg01060) or (ATIshikawa_CG10320 and ATIshikawa_CG10540 and ATIshikawa_1G12090 and ATIshikawa_1G17260 and ATIshikawa_1G37180 and ATIshikawa_1G38110 and ATIshikawa_1G51060 and ATIshikawa_2G45920 and ATIshikawa_3G25250 and ATIshikawa_4G20040 and ATIshikawa_4G36410 and ATIshikawa_5G62350 and AtCg00510 and AtCg00630 and AtCg01060) or (ATIshikawa_CG10320 and ATIshikawa_CG10530 and ATIshikawa_1G12090 and ATIshikawa_1G17260 and ATIshikawa_1G37180 and ATIshikawa_1G38110 and ATIshikawa_1G51060 and ATIshikawa_2G45920 and ATIshikawa_3G25250 and ATIshikawa_4G20040 and ATIshikawa_4G36410 and ATIshikawa_5G62350 and AtCg00510 and AtCg00630 and AtCg01060) or (ATIshikawa_CG10320 and ATIshikawa_CG10470 and ATIshikawa_1G12090 and ATIshikawa_1G17260 and ATIshikawa_1G37180 and ATIshikawa_1G38110 and ATIshikawa_1G51060 and ATIshikawa_2G45920 and ATIshikawa_3G25250 and ATIshikawa_4G20040 and ATIshikawa_4G36410 and ATIshikawa_5G62350 and AtCg00510 and AtCg00630 and AtCg01060) or (ATIshikawa_CG10320 and ATIshikawa_CG10460 and ATIshikawa_1G12090 and ATIshikawa_1G17260 and ATIshikawa_1G37180 and ATIshikawa_1G38110 and ATIshikawa_1G51060 and ATIshikawa_2G45920 and ATIshikawa_3G25250 and ATIshikawa_4G20040 and ATIshikawa_4G36410 and ATIshikawa_5G62350 and AtCg00510 and AtCg00630 and AtCg01060) or (ATIshikawa_CG10810 and ATIshikawa_CG11060 and ATIshikawa_1G17260 and ATIshikawa_1G37180 and ATIshikawa_1G38110 and ATIshikawa_1G47890 and ATIshikawa_1G51060 and ATIshikawa_2G20310 and ATIshikawa_2G45920 and ATIshikawa_4G13100 and ATIshikawa_4G20040 and ATIshikawa_5G62350 and AtCg00510 and AtCg00630 and AtCg01060) or (ATIshikawa_CG10810 and ATIshikawa_CG10950 and ATIshikawa_1G17260 and ATIshikawa_1G37180 and ATIshikawa_1G38110 and ATIshikawa_1G47890 and ATIshikawa_1G51060 and ATIshikawa_2G20310 and ATIshikawa_2G45920 and ATIshikawa_4G13100 and ATIshikawa_4G20040 and ATIshikawa_5G62350 and AtCg00510 and AtCg00630 and AtCg01060) or (ATIshikawa_CG10660 and ATIshikawa_CG11060 and ATIshikawa_1G17260 and ATIshikawa_1G37180 and ATIshikawa_1G38110 and ATIshikawa_1G47890 and ATIshikawa_1G51060 and ATIshikawa_2G20310 and ATIshikawa_2G45920 and ATIshikawa_4G13100 and ATIshikawa_4G20040 and ATIshikawa_5G62350 and AtCg00510 and AtCg00630 and AtCg01060) or (ATIshikawa_CG10810 and ATIshikawa_CG10820 and ATIshikawa_1G17260 and ATIshikawa_1G37180 and ATIshikawa_1G38110 and ATIshikawa_1G47890 and ATIshikawa_1G51060 and ATIshikawa_2G20310 and ATIshikawa_2G45920 and ATIshikawa_4G13100 and ATIshikawa_4G20040 and ATIshikawa_5G62350 and AtCg00510 and AtCg00630 and AtCg01060) or (ATIshikawa_CG10660 and ATIshikawa_CG10950 and ATIshikawa_1G17260 and ATIshikawa_1G37180 and ATIshikawa_1G38110 and ATIshikawa_1G47890 and ATIshikawa_1G51060 and ATIshikawa_2G20310 and ATIshikawa_2G45920 and ATIshikawa_4G13100 and ATIshikawa_4G20040 and ATIshikawa_5G62350 and AtCg00510 and AtCg00630 and AtCg01060) or (ATIshikawa_CG10530 and ATIshikawa_CG11060 and ATIshikawa_1G17260 and ATIshikawa_1G37180 and ATIshikawa_1G38110 and ATIshikawa_1G47890 and ATIshikawa_1G51060 and ATIshikawa_2G20310 and ATIshikawa_2G45920 and ATIshikawa_4G13100 and ATIshikawa_4G20040 and ATIshikawa_5G62350 and AtCg00510 and AtCg00630 and AtCg01060) or (ATIshikawa_CG10460 and ATIshikawa_CG11060 and ATIshikawa_1G17260 and ATIshikawa_1G37180 and ATIshikawa_1G38110 and ATIshikawa_1G47890 and ATIshikawa_1G51060 and ATIshikawa_2G20310 and ATIshikawa_2G45920 and ATIshikawa_4G13100 and ATIshikawa_4G20040 and ATIshikawa_5G62350 and AtCg00510 and AtCg00630 and AtCg01060) or (ATIshikawa_CG10670 and ATIshikawa_CG10810 and ATIshikawa_1G17260 and ATIshikawa_1G37180 and ATIshikawa_1G38110 and ATIshikawa_1G47890 and ATIshikawa_1G51060 and ATIshikawa_2G20310 and ATIshikawa_2G45920 and ATIshikawa_4G13100 and ATIshikawa_4G20040 and ATIshikawa_5G62350 and AtCg00510 and AtCg00630 and AtCg01060) or (ATIshikawa_CG10660 and ATIshikawa_CG10820 and ATIshikawa_1G17260 and ATIshikawa_1G37180 and ATIshikawa_1G38110 and ATIshikawa_1G47890 and ATIshikawa_1G51060 and ATIshikawa_2G20310 and ATIshikawa_2G45920 and ATIshikawa_4G13100 and ATIshikawa_4G20040 and ATIshikawa_5G62350 and AtCg00510 and AtCg00630 and AtCg01060) or (ATIshikawa_CG10530 and ATIshikawa_CG10950 and ATIshikawa_1G17260 and ATIshikawa_1G37180 and ATIshikawa_1G38110 and ATIshikawa_1G47890 and ATIshikawa_1G51060 and ATIshikawa_2G20310 and ATIshikawa_2G45920 and ATIshikawa_4G13100 and ATIshikawa_4G20040 and ATIshikawa_5G62350 and AtCg00510 and AtCg00630 and AtCg01060) or (ATIshikawa_CG10460 and ATIshikawa_CG10950 and ATIshikawa_1G17260 and ATIshikawa_1G37180 and ATIshikawa_1G38110 and ATIshikawa_1G47890 and ATIshikawa_1G51060 and ATIshikawa_2G20310 and ATIshikawa_2G45920 and ATIshikawa_4G13100 and ATIshikawa_4G20040 and ATIshikawa_5G62350 and AtCg00510 and AtCg00630 and AtCg01060) or (ATIshikawa_CG10320 and ATIshikawa_CG11060 and ATIshikawa_1G17260 and ATIshikawa_1G37180 and ATIshikawa_1G38110 and ATIshikawa_1G47890 and ATIshikawa_1G51060 and ATIshikawa_2G20310 and ATIshikawa_2G45920 and ATIshikawa_4G13100 and ATIshikawa_4G20040 and ATIshikawa_5G62350 and AtCg00510 and AtCg00630 and AtCg01060) or (ATIshikawa_CG10540 and ATIshikawa_CG10810 and ATIshikawa_1G17260 and ATIshikawa_1G37180 and ATIshikawa_1G38110 and ATIshikawa_1G47890 and ATIshikawa_1G51060 and ATIshikawa_2G20310 and ATIshikawa_2G45920 and ATIshikawa_4G13100 and ATIshikawa_4G20040 and ATIshikawa_5G62350 and AtCg00510 and AtCg00630 and AtCg01060) or (ATIshikawa_CG10530 and ATIshikawa_CG10820 and ATIshikawa_1G17260 and ATIshikawa_1G37180 and ATIshikawa_1G38110 and ATIshikawa_1G47890 and ATIshikawa_1G51060 and ATIshikawa_2G20310 and ATIshikawa_2G45920 and ATIshikawa_4G13100 and ATIshikawa_4G20040 and ATIshikawa_5G62350 and AtCg00510 and AtCg00630 and AtCg01060) or (ATIshikawa_CG10660 and ATIshikawa_CG10670 and ATIshikawa_1G17260 and ATIshikawa_1G37180 and ATIshikawa_1G38110 and ATIshikawa_1G47890 and ATIshikawa_1G51060 and ATIshikawa_2G20310 and ATIshikawa_2G45920 and ATIshikawa_4G13100 and ATIshikawa_4G20040 and ATIshikawa_5G62350 and AtCg00510 and AtCg00630 and AtCg01060) or (ATIshikawa_CG10470 and ATIshikawa_CG10810 and ATIshikawa_1G17260 and ATIshikawa_1G37180 and ATIshikawa_1G38110 and ATIshikawa_1G47890 and ATIshikawa_1G51060 and ATIshikawa_2G20310 and ATIshikawa_2G45920 and ATIshikawa_4G13100 and ATIshikawa_4G20040 and ATIshikawa_5G62350 and AtCg00510 and AtCg00630 and AtCg01060) or (ATIshikawa_CG10460 and ATIshikawa_CG10820 and ATIshikawa_1G17260 and ATIshikawa_1G37180 and ATIshikawa_1G38110 and ATIshikawa_1G47890 and ATIshikawa_1G51060 and ATIshikawa_2G20310 and ATIshikawa_2G45920 and ATIshikawa_4G13100 and ATIshikawa_4G20040 and ATIshikawa_5G62350 and AtCg00510 and AtCg00630 and AtCg01060) or (ATIshikawa_CG10320 and ATIshikawa_CG10950 and ATIshikawa_1G17260 and ATIshikawa_1G37180 and ATIshikawa_1G38110 and ATIshikawa_1G47890 and ATIshikawa_1G51060 and ATIshikawa_2G20310 and ATIshikawa_2G45920 and ATIshikawa_4G13100 and ATIshikawa_4G20040 and ATIshikawa_5G62350 and AtCg00510 and AtCg00630 and AtCg01060) or (ATIshikawa_CG10540 and ATIshikawa_CG10660 and ATIshikawa_1G17260 and ATIshikawa_1G37180 and ATIshikawa_1G38110 and ATIshikawa_1G47890 and ATIshikawa_1G51060 and ATIshikawa_2G20310 and ATIshikawa_2G45920 and ATIshikawa_4G13100 and ATIshikawa_4G20040 and ATIshikawa_5G62350 and AtCg00510 and AtCg00630 and AtCg01060) or (ATIshikawa_CG10530 and ATIshikawa_CG10670 and ATIshikawa_1G17260 and ATIshikawa_1G37180 and ATIshikawa_1G38110 and ATIshikawa_1G47890 and ATIshikawa_1G51060 and ATIshikawa_2G20310 and ATIshikawa_2G45920 and ATIshikawa_4G13100 and ATIshikawa_4G20040 and ATIshikawa_5G62350 and AtCg00510 and AtCg00630 and AtCg01060) or (ATIshikawa_CG10320 and ATIshikawa_CG10820 and ATIshikawa_1G17260 and ATIshikawa_1G37180 and ATIshikawa_1G38110 and ATIshikawa_1G47890 and ATIshikawa_1G51060 and ATIshikawa_2G20310 and ATIshikawa_2G45920 and ATIshikawa_4G13100 and ATIshikawa_4G20040 and ATIshikawa_5G62350 and AtCg00510 and AtCg00630 and AtCg01060) or (ATIshikawa_CG10470 and ATIshikawa_CG10660 and ATIshikawa_1G17260 and ATIshikawa_1G37180 and ATIshikawa_1G38110 and ATIshikawa_1G47890 and ATIshikawa_1G51060 and ATIshikawa_2G20310 and ATIshikawa_2G45920 and ATIshikawa_4G13100 and ATIshikawa_4G20040 and ATIshikawa_5G62350 and AtCg00510 and AtCg00630 and AtCg01060) or (ATIshikawa_CG10460 and ATIshikawa_CG10670 and ATIshikawa_1G17260 and ATIshikawa_1G37180 and ATIshikawa_1G38110 and ATIshikawa_1G47890 and ATIshikawa_1G51060 and ATIshikawa_2G20310 and ATIshikawa_2G45920 and ATIshikawa_4G13100 and ATIshikawa_4G20040 and ATIshikawa_5G62350 and AtCg00510 and AtCg00630 and AtCg01060) or (ATIshikawa_CG10320 and ATIshikawa_CG10810 and ATIshikawa_1G17260 and ATIshikawa_1G37180 and ATIshikawa_1G38110 and ATIshikawa_1G47890 and ATIshikawa_1G51060 and ATIshikawa_2G20310 and ATIshikawa_2G45920 and ATIshikawa_4G13100 and ATIshikawa_4G20040 and ATIshikawa_5G62350 and AtCg00510 and AtCg00630 and AtCg01060) or (ATIshikawa_CG10530 and ATIshikawa_CG10540 and ATIshikawa_1G17260 and ATIshikawa_1G37180 and ATIshikawa_1G38110 and ATIshikawa_1G47890 and ATIshikawa_1G51060 and ATIshikawa_2G20310 and ATIshikawa_2G45920 and ATIshikawa_4G13100 and ATIshikawa_4G20040 and ATIshikawa_5G62350 and AtCg00510 and AtCg00630 and AtCg01060) or (ATIshikawa_CG10470 and ATIshikawa_CG10530 and ATIshikawa_1G17260 and ATIshikawa_1G37180 and ATIshikawa_1G38110 and ATIshikawa_1G47890 and ATIshikawa_1G51060 and ATIshikawa_2G20310 and ATIshikawa_2G45920 and ATIshikawa_4G13100 and ATIshikawa_4G20040 and ATIshikawa_5G62350 and AtCg00510 and AtCg00630 and AtCg01060) or (ATIshikawa_CG10460 and ATIshikawa_CG10540 and ATIshikawa_1G17260 and ATIshikawa_1G37180 and ATIshikawa_1G38110 and ATIshikawa_1G47890 and ATIshikawa_1G51060 and ATIshikawa_2G20310 and ATIshikawa_2G45920 and ATIshikawa_4G13100 and ATIshikawa_4G20040 and ATIshikawa_5G62350 and AtCg00510 and AtCg00630 and AtCg01060) or (ATIshikawa_CG10320 and ATIshikawa_CG10670 and ATIshikawa_1G17260 and ATIshikawa_1G37180 and ATIshikawa_1G38110 and ATIshikawa_1G47890 and ATIshikawa_1G51060 and ATIshikawa_2G20310 and ATIshikawa_2G45920 and ATIshikawa_4G13100 and ATIshikawa_4G20040 and ATIshikawa_5G62350 and AtCg00510 and AtCg00630 and AtCg01060) or (ATIshikawa_CG10320 and ATIshikawa_CG10660 and ATIshikawa_1G17260 and ATIshikawa_1G37180 and ATIshikawa_1G38110 and ATIshikawa_1G47890 and ATIshikawa_1G51060 and ATIshikawa_2G20310 and ATIshikawa_2G45920 and ATIshikawa_4G13100 and ATIshikawa_4G20040 and ATIshikawa_5G62350 and AtCg00510 and AtCg00630 and AtCg01060) or (ATIshikawa_CG10460 and ATIshikawa_CG10470 and ATIshikawa_1G17260 and ATIshikawa_1G37180 and ATIshikawa_1G38110 and ATIshikawa_1G47890 and ATIshikawa_1G51060 and ATIshikawa_2G20310 and ATIshikawa_2G45920 and ATIshikawa_4G13100 and ATIshikawa_4G20040 and ATIshikawa_5G62350 and AtCg00510 and AtCg00630 and AtCg01060) or (ATIshikawa_CG10320 and ATIshikawa_CG10540 and ATIshikawa_1G17260 and ATIshikawa_1G37180 and ATIshikawa_1G38110 and ATIshikawa_1G47890 and ATIshikawa_1G51060 and ATIshikawa_2G20310 and ATIshikawa_2G45920 and ATIshikawa_4G13100 and ATIshikawa_4G20040 and ATIshikawa_5G62350 and AtCg00510 and AtCg00630 and AtCg01060) or (ATIshikawa_CG10320 and ATIshikawa_CG10530 and ATIshikawa_1G17260 and ATIshikawa_1G37180 and ATIshikawa_1G38110 and ATIshikawa_1G47890 and ATIshikawa_1G51060 and ATIshikawa_2G20310 and ATIshikawa_2G45920 and ATIshikawa_4G13100 and ATIshikawa_4G20040 and ATIshikawa_5G62350 and AtCg00510 and AtCg00630 and AtCg01060) or (ATIshikawa_CG10320 and ATIshikawa_CG10470 and ATIshikawa_1G17260 and ATIshikawa_1G37180 and ATIshikawa_1G38110 and ATIshikawa_1G47890 and ATIshikawa_1G51060 and ATIshikawa_2G20310 and ATIshikawa_2G45920 and ATIshikawa_4G13100 and ATIshikawa_4G20040 and ATIshikawa_5G62350 and AtCg00510 and AtCg00630 and AtCg01060) or (ATIshikawa_CG10320 and ATIshikawa_CG10460 and ATIshikawa_1G17260 and ATIshikawa_1G37180 and ATIshikawa_1G38110 and ATIshikawa_1G47890 and ATIshikawa_1G51060 and ATIshikawa_2G20310 and ATIshikawa_2G45920 and ATIshikawa_4G13100 and ATIshikawa_4G20040 and ATIshikawa_5G62350 and AtCg00510 and AtCg00630 and AtCg01060) or (ATIshikawa_CG10810 and ATIshikawa_CG11060 and ATIshikawa_1G12090 and ATIshikawa_1G17260 and ATIshikawa_1G37180 and ATIshikawa_1G38110 and ATIshikawa_1G47890 and ATIshikawa_1G51060 and ATIshikawa_2G45920 and ATIshikawa_4G20040 and ATIshikawa_4G36410 and ATIshikawa_5G62350 and AtCg00510 and AtCg00630 and AtCg01060) or (ATIshikawa_CG10810 and ATIshikawa_CG10950 and ATIshikawa_1G12090 and ATIshikawa_1G17260 and ATIshikawa_1G37180 and ATIshikawa_1G38110 and ATIshikawa_1G47890 and ATIshikawa_1G51060 and ATIshikawa_2G45920 and ATIshikawa_4G20040 and ATIshikawa_4G36410 and ATIshikawa_5G62350 and AtCg00510 and AtCg00630 and AtCg01060) or (ATIshikawa_CG10660 and ATIshikawa_CG11060 and ATIshikawa_1G12090 and ATIshikawa_1G17260 and ATIshikawa_1G37180 and ATIshikawa_1G38110 and ATIshikawa_1G47890 and ATIshikawa_1G51060 and ATIshikawa_2G45920 and ATIshikawa_4G20040 and ATIshikawa_4G36410 and ATIshikawa_5G62350 and AtCg00510 and AtCg00630 and AtCg01060) or (ATIshikawa_CG10810 and ATIshikawa_CG10820 and ATIshikawa_1G12090 and ATIshikawa_1G17260 and ATIshikawa_1G37180 and ATIshikawa_1G38110 and ATIshikawa_1G47890 and ATIshikawa_1G51060 and ATIshikawa_2G45920 and ATIshikawa_4G20040 and ATIshikawa_4G36410 and ATIshikawa_5G62350 and AtCg00510 and AtCg00630 and AtCg01060) or (ATIshikawa_CG10660 and ATIshikawa_CG10950 and ATIshikawa_1G12090 and ATIshikawa_1G17260 and ATIshikawa_1G37180 and ATIshikawa_1G38110 and ATIshikawa_1G47890 and ATIshikawa_1G51060 and ATIshikawa_2G45920 and ATIshikawa_4G20040 and ATIshikawa_4G36410 and ATIshikawa_5G62350 and AtCg00510 and AtCg00630 and AtCg01060) or (ATIshikawa_CG10530 and ATIshikawa_CG11060 and ATIshikawa_1G12090 and ATIshikawa_1G17260 and ATIshikawa_1G37180 and ATIshikawa_1G38110 and ATIshikawa_1G47890 and ATIshikawa_1G51060 and ATIshikawa_2G45920 and ATIshikawa_4G20040 and ATIshikawa_4G36410 and ATIshikawa_5G62350 and AtCg00510 and AtCg00630 and AtCg01060) or (ATIshikawa_CG10460 and ATIshikawa_CG11060 and ATIshikawa_1G12090 and ATIshikawa_1G17260 and ATIshikawa_1G37180 and ATIshikawa_1G38110 and ATIshikawa_1G47890 and ATIshikawa_1G51060 and ATIshikawa_2G45920 and ATIshikawa_4G20040 and ATIshikawa_4G36410 and ATIshikawa_5G62350 and AtCg00510 and AtCg00630 and AtCg01060) or (ATIshikawa_CG10670 and ATIshikawa_CG10810 and ATIshikawa_1G12090 and ATIshikawa_1G17260 and ATIshikawa_1G37180 and ATIshikawa_1G38110 and ATIshikawa_1G47890 and ATIshikawa_1G51060 and ATIshikawa_2G45920 and ATIshikawa_4G20040 and ATIshikawa_4G36410 and ATIshikawa_5G62350 and AtCg00510 and AtCg00630 and AtCg01060) or (ATIshikawa_CG10660 and ATIshikawa_CG10820 and ATIshikawa_1G12090 and ATIshikawa_1G17260 and ATIshikawa_1G37180 and ATIshikawa_1G38110 and ATIshikawa_1G47890 and ATIshikawa_1G51060 and ATIshikawa_2G45920 and ATIshikawa_4G20040 and ATIshikawa_4G36410 and ATIshikawa_5G62350 and AtCg00510 and AtCg00630 and AtCg01060) or (ATIshikawa_CG10530 and ATIshikawa_CG10950 and ATIshikawa_1G12090 and ATIshikawa_1G17260 and ATIshikawa_1G37180 and ATIshikawa_1G38110 and ATIshikawa_1G47890 and ATIshikawa_1G51060 and ATIshikawa_2G45920 and ATIshikawa_4G20040 and ATIshikawa_4G36410 and ATIshikawa_5G62350 and AtCg00510 and AtCg00630 and AtCg01060) or (ATIshikawa_CG10460 and ATIshikawa_CG10950 and ATIshikawa_1G12090 and ATIshikawa_1G17260 and ATIshikawa_1G37180 and ATIshikawa_1G38110 and ATIshikawa_1G47890 and ATIshikawa_1G51060 and ATIshikawa_2G45920 and ATIshikawa_4G20040 and ATIshikawa_4G36410 and ATIshikawa_5G62350 and AtCg00510 and AtCg00630 and AtCg01060) or (ATIshikawa_CG10320 and ATIshikawa_CG11060 and ATIshikawa_1G12090 and ATIshikawa_1G17260 and ATIshikawa_1G37180 and ATIshikawa_1G38110 and ATIshikawa_1G47890 and ATIshikawa_1G51060 and ATIshikawa_2G45920 and ATIshikawa_4G20040 and ATIshikawa_4G36410 and ATIshikawa_5G62350 and AtCg00510 and AtCg00630 and AtCg01060) or (ATIshikawa_CG10540 and ATIshikawa_CG10810 and ATIshikawa_1G12090 and ATIshikawa_1G17260 and ATIshikawa_1G37180 and ATIshikawa_1G38110 and ATIshikawa_1G47890 and ATIshikawa_1G51060 and ATIshikawa_2G45920 and ATIshikawa_4G20040 and ATIshikawa_4G36410 and ATIshikawa_5G62350 and AtCg00510 and AtCg00630 and AtCg01060) or (ATIshikawa_CG10530 and ATIshikawa_CG10820 and ATIshikawa_1G12090 and ATIshikawa_1G17260 and ATIshikawa_1G37180 and ATIshikawa_1G38110 and ATIshikawa_1G47890 and ATIshikawa_1G51060 and ATIshikawa_2G45920 and ATIshikawa_4G20040 and ATIshikawa_4G36410 and ATIshikawa_5G62350 and AtCg00510 and AtCg00630 and AtCg01060) or (ATIshikawa_CG10660 and ATIshikawa_CG10670 and ATIshikawa_1G12090 and ATIshikawa_1G17260 and ATIshikawa_1G37180 and ATIshikawa_1G38110 and ATIshikawa_1G47890 and ATIshikawa_1G51060 and ATIshikawa_2G45920 and ATIshikawa_4G20040 and ATIshikawa_4G36410 and ATIshikawa_5G62350 and AtCg00510 and AtCg00630 and AtCg01060) or (ATIshikawa_CG10470 and ATIshikawa_CG10810 and ATIshikawa_1G12090 and ATIshikawa_1G17260 and ATIshikawa_1G37180 and ATIshikawa_1G38110 and ATIshikawa_1G47890 and ATIshikawa_1G51060 and ATIshikawa_2G45920 and ATIshikawa_4G20040 and ATIshikawa_4G36410 and ATIshikawa_5G62350 and AtCg00510 and AtCg00630 and AtCg01060) or (ATIshikawa_CG10460 and ATIshikawa_CG10820 and ATIshikawa_1G12090 and ATIshikawa_1G17260 and ATIshikawa_1G37180 and ATIshikawa_1G38110 and ATIshikawa_1G47890 and ATIshikawa_1G51060 and ATIshikawa_2G45920 and ATIshikawa_4G20040 and ATIshikawa_4G36410 and ATIshikawa_5G62350 and AtCg00510 and AtCg00630 and AtCg01060) or (ATIshikawa_CG10320 and ATIshikawa_CG10950 and ATIshikawa_1G12090 and ATIshikawa_1G17260 and ATIshikawa_1G37180 and ATIshikawa_1G38110 and ATIshikawa_1G47890 and ATIshikawa_1G51060 and ATIshikawa_2G45920 and ATIshikawa_4G20040 and ATIshikawa_4G36410 and ATIshikawa_5G62350 and AtCg00510 and AtCg00630 and AtCg01060) or (ATIshikawa_CG10540 and ATIshikawa_CG10660 and ATIshikawa_1G12090 and ATIshikawa_1G17260 and ATIshikawa_1G37180 and ATIshikawa_1G38110 and ATIshikawa_1G47890 and